A KEGG organism pathway
Organism: Bacillus sp. LM 4-2 (Prokaryotes > Bacteria > Bacilli > Bacillus)
Genes are placed on KEGG's reference pathway by orthology. The organism may not use every step.

## Reactions
* Chloroacetic acid => Glycolate. Chloroacetic acid + H2O <=> Glycolate + Hydrochloric acid (R05287, EC 3.8.1.2). Catalysed by 2-haloacid dehalogenase: BsLM_0773.
* 4-Chlorocatechol => 5-Chloro-2-hydroxymuconic semialdehyde. 4-Chlorocatechol + Oxygen <=> 5-Chloro-2-hydroxymuconic semialdehyde (R05406, EC 1.13.11.2). Catalysed by catechol 2,3-dioxygenase: BsLM_0860.

This pathway is Chlorocyclohexane and chlorobenzene degradation - Bacillus sp. LM 4-2.
KEGG pathway balm00361
Class: Metabolism > Xenobiotics biodegradation and metabolism
